Cardiolipin Biosynthesis CL(i-12:0/i-12:0/17:0/a-25:0) (SMP0431072)

Organism: Mus musculus
Category: Metabolite Pathway / Metabolic

Description:
Cardiolipin (CL) is an important component of the inner mitochondrial membrane where it constitutes about 20% of the total lipid composition. It is essential for the optimal function of numerous enzymes that are involved in mitochondrial energy metabolism (Wikipedia). Cardiolipin biosynthesis occurs mainly in the mitochondria, but there also exists an alternative synthesis route for CDP-diacylglycerol that takes place in the endoplasmic reticulum. This second route may supplement this pathway. All membrane-localized enzymes are coloured dark green in the image. First, dihydroxyacetone phosphate (or glycerone phosphate) from glycolysis is used by the cytosolic enzyme glycerol-3-phosphate dehydrogenase [NAD(+)] to synthesize sn-glycerol 3-phosphate. Second, the mitochondrial outer membrane enzyme glycerol-3-phosphate acyltransferase esterifies an acyl-group to the sn-1 position of sn-glycerol 3-phosphate to form 1-acyl-sn-glycerol 3-phosphate (lysophosphatidic acid or LPA). Third, the enzyme 1-acyl-sn-glycerol-3-phosphate acyltransferase converts LPA into phosphatidic acid (PA or 1,2-diacyl-sn-glycerol 3-phosphate) by esterifying an acyl-group to the sn-2 position of the glycerol backbone. PA is then transferred to the inner mitochondrial membrane to continue cardiolipin synthesis. Fourth, magnesium-dependent phosphatidate cytidylyltransferase catalyzes the conversion of PA into CDP-diacylglycerol. Fifth, CDP-diacylglycerol--glycerol-3-phosphate 3-phosphatidyltransferase synthesizes phosphatidylglycerophosphate (PGP). Sixth, phosphatidylglycerophosphatase and protein-tyrosine phosphatase dephosphorylates PGP to form phosphatidylglycerol (PG). Last, cardiolipin synthase catalyzes the synthesis of cardiolipin by transferring a phosphatidyl group from a second CDP-diacylglycerol to PG. It requires a divalent metal cation cofactor.

Proteins:
Glycerol-3-phosphate dehydrogenase [NAD(+)], cytoplasmic (Gpd1, P13707); Glycerol-3-phosphate dehydrogenase [NAD(+)], cytoplasmic (Gpd1, Q5DTS5); 1-Acyl-sn-glycerol-3-phosphate acyltransferase epsilon (Agpat5, Q9D1E8); 1-acyl-sn-glycerol-3-phosphate acyltransferase epsilon (Agpat5, Q8CGN6); Phosphatidate cytidylyltransferase 2 (Cds2, Q99L43); Phosphatidate cytidylyltransferase 2 (Cds2, Q6NSU1); CDP-diacylglycerol--glycerol-3-phosphate 3-phosphatidyltransferase, mitochondrial (Pgs1, Q8BHF7); CDP-diacylglycerol--glycerol-3-phosphate 3-phosphatidyltransferase, mitochondrial (Pgs1, Q8R4R7); Phosphatidylglycerophosphatase and protein-tyrosine phosphatase 1 (Ptpmt1, Q66GT5); Phosphatidylglycerophosphatase and protein-tyrosine phosphatase 1 (Ptpmt1, Q9D622); Glycerol-3-phosphate acyltransferase; Cardiolipin synthase

Genes in the diagram:
Gpam, Crls1

Metabolites:
CDP-DG(i-12:0/i-12:0); Coenzyme A; Cytidine monophosphate; Cytidine triphosphate; Dihydroxyacetone phosphate; Glycerol 3-phosphate; Hydrogen Ion; Isododecanoyl-CoA; LysoPA(i-12:0/0:0); NAD; NADH; PA(i-12:0/i-12:0); PG(16:0/16:0); PGP(i-12:0/i-12:0); Phosphate; Pyrophosphate; Water

Reactions among these elements:
1. Dihydroxyacetone phosphate + NADH => Glycerol 3-phosphate + NAD; enzyme: Glycerol-3-phosphate dehydrogenase [NAD(+)], cytoplasmic (Gpd1)
2. Isododecanoyl-CoA + Glycerol 3-phosphate => Coenzyme A + LysoPA(i-12:0/0:0); enzyme: Glycerol-3-phosphate acyltransferase
3. LysoPA(i-12:0/0:0) + Isododecanoyl-CoA => PA(i-12:0/i-12:0) + Coenzyme A; enzyme: 1-Acyl-sn-glycerol-3-phosphate acyltransferase epsilon
4. Cytidine triphosphate + PA(i-12:0/i-12:0) => Pyrophosphate + CDP-DG(i-12:0/i-12:0); enzyme: Phosphatidate cytidylyltransferase 2
5. CDP-DG(i-12:0/i-12:0) + Glycerol 3-phosphate => PGP(i-12:0/i-12:0) + Cytidine monophosphate; enzyme: CDP-diacylglycerol--glycerol-3-phosphate 3-phosphatidyltransferase, mitochondrial

References:
PMID 3027100, PMID 3755721, PMID 3015943, PMID 1721057, PMID 16682971, PMID 16141072